Transport, Inner Membrane in an organism or community that the file does not name (part 1 of 2)
Subsystem of iABA974 (AzizBenA/iABA974_SoF1_GEM), a genome-scale metabolic model of an organism or community that the file does not name. It holds 208 reactions and 134 genes.
The model file names no subsystems; reactions are grouped by the subsystem or pathway that their identifiers have in BiGG, VMH, KEGG or MetaCyc, so a group may be only a fragment of its pathway.

reaction | equation | compartment | EC | gene rule | PMID
12DGR120tipp: 1,2 diacylglycerol transport via flipping (periplasm to cytoplasm, n-C12:0) | 1,2-Diacyl-sn-glycerol (didodecanoyl, n-C12:0) [periplasm] -> 1,2-Diacyl-sn-glycerol (didodecanoyl, n-C12:0) [cytosol] | several | - | - | -
12DGR140tipp: 1,2 diacylglycerol transport via flipping (periplasm to cytoplasm, n-C14:0) | 1,2-Diacyl-sn-glycerol (ditetradecanoyl, n-C14:0) [periplasm] -> 1,2-Diacyl-sn-glycerol (ditetradecanoyl, n-C14:0) [cytosol] | several | - | - | -
12DGR141tipp: 1,2 diacylglycerol transport via flipping (periplasm to cytoplasm, n-C14:1) | 1,2-Diacyl-sn-glycerol (ditetradec-7-enoyl, n-C14:1) [periplasm] -> 1,2-Diacyl-sn-glycerol (ditetradec-7-enoyl, n-C14:1) [cytosol] | several | - | - | -
12DGR160tipp: 1,2 diacylglycerol transport via flipping (periplasm to cytoplasm, n-C16:0) | 1,2-Diacyl-sn-glycerol (dihexadecanoyl, n-C16:0) [periplasm] -> 1,2-Diacyl-sn-glycerol (dihexadecanoyl, n-C16:0) [cytosol] | several | - | - | -
12DGR161tipp: 1,2 diacylglycerol transport via flipping (periplasm to cytoplasm, n-C16:1) | 1,2-Diacyl-sn-glycerol (dihexadec-9-enoyl, n-C16:1) [periplasm] -> 1,2-Diacyl-sn-glycerol (dihexadec-9-enoyl, n-C16:1) [cytosol] | several | - | - | -
12DGR180tipp: 1,2 diacylglycerol transport via flipping (periplasm to cytoplasm, n-C18:0) | 1,2-Diacyl-sn-glycerol (dioctadecanoyl, n-C18:0) [periplasm] -> 1,2-Diacyl-sn-glycerol (dioctadecanoyl, n-C18:0) [cytosol] | several | - | - | -
12DGR181tipp: 1,2 diacylglycerol transport via flipping (periplasm to cytoplasm, n-C18:1) | 1,2-Diacyl-sn-glycerol (dioctadec-11-enoyl, n-C18:1) [periplasm] -> 1,2-Diacyl-sn-glycerol (dioctadec-11-enoyl, n-C18:1) [cytosol] | several | - | - | -
25DKGLCNt2rpp: 2 5 diketo D gluconate transport via proton symport  reversible  periplasm | 2,5-diketo-D-gluconate [periplasm] + H+ [periplasm] -> 2,5-diketo-D-gluconate [cytosol] + H+ [cytosol] | several | - | - | -
2AGPE161tipp: 2-Acyl-sn-glycero-3-phosphoethanolamine (n-C16:1) transporter via facilitated diffusion (periplasm) | 2-Acyl-sn-glycero-3-phosphoethanolamine (n-C16:1) [periplasm] -> 2-Acyl-sn-glycero-3-phosphoethanolamine (n-C16:1) [cytosol] | several | - | - | -
2AGPE181tipp: 2-Acyl-sn-glycero-3-phosphoethanolamine (n-C18:1) transporter via facilitated diffusion (periplasm) | 2-Acyl-sn-glycero-3-phosphoethanolamine (n-C18:1) [periplasm] -> 2-Acyl-sn-glycero-3-phosphoethanolamine (n-C18:1) [cytosol] | several | - | - | -
2AGPG120tipp: 2-Acyl-sn-glycero-3-phosphoglycerol (n-C12:0) transporter via facilitated diffusion (periplasm) | 2-Acyl-sn-glycero-3-phosphoglycerol (n-C12:0) [periplasm] -> 2-Acyl-sn-glycero-3-phosphoglycerol (n-C12:0) [cytosol] | several | - | - | -
2AGPG140tipp: 2-Acyl-sn-glycero-3-phosphoglycerol (n-C14:0) transporter via facilitated diffusion (periplasm) | 2-Acyl-sn-glycero-3-phosphoglycerol (n-C14:0) [periplasm] -> 2-Acyl-sn-glycero-3-phosphoglycerol (n-C14:0) [cytosol] | several | - | - | -
2AGPG141tipp: 2-Acyl-sn-glycero-3-phosphoglycerol (n-C14:1) transporter via facilitated diffusion (periplasm) | 2-Acyl-sn-glycero-3-phosphoglycerol (n-C14:1) [periplasm] -> 2-Acyl-sn-glycero-3-phosphoglycerol (n-C14:1) [cytosol] | several | - | - | -
2AGPG160tipp: 2-Acyl-sn-glycero-3-phosphoglycerol (n-C16:0) transporter via facilitated diffusion (periplasm) | 2-Acyl-sn-glycero-3-phosphoglycerol (n-C16:0) [periplasm] -> 2-Acyl-sn-glycero-3-phosphoglycerol (n-C16:0) [cytosol] | several | - | - | -
2AGPG161tipp: 2-Acyl-sn-glycero-3-phosphoglycerol (n-C16:1) transporter via facilitated diffusion (periplasm) | 2-Acyl-sn-glycero-3-phosphoglycerol (n-C16:1) [periplasm] -> 2-Acyl-sn-glycero-3-phosphoglycerol (n-C16:1) [cytosol] | several | - | - | -
2AGPG180tipp: 2-Acyl-sn-glycero-3-phosphoglycerol (n-C18:0) transporter via facilitated diffusion (periplasm) | 2-Acyl-sn-glycero-3-phosphoglycerol (n-C18:0) [periplasm] -> 2-Acyl-sn-glycero-3-phosphoglycerol (n-C18:0) [cytosol] | several | - | - | -
2AGPG181tipp: 2-Acyl-sn-glycero-3-phosphoglycerol (n-C18:1) transporter via facilitated diffusion (periplasm) | 2-Acyl-sn-glycero-3-phosphoglycerol (n-C18:1) [periplasm] -> 2-Acyl-sn-glycero-3-phosphoglycerol (n-C18:1) [cytosol] | several | - | - | -
2DHGLCNkt_tpp: 2 ketogluconate transporter | 2-Dehydro-D-gluconate [periplasm] + H+ [periplasm] -> 2-Dehydro-D-gluconate [cytosol] + H+ [cytosol] | several | - | - | -
3_4DHBZ1t_pp: 3,4DHBZ1t LPAREN pp RPAREN | 3,4-Dihydroxybenzoate [periplasm] + H+ [periplasm] -> 3,4-Dihydroxybenzoate [cytosol] + H+ [cytosol] | several | - | AAFOLC_04680 | -
4HOXPACt2pp_1: 4 hydroxyphenylacetate transport in via proton symport periplasm | 4 Hydroxyphenylacetic acid C8H8O3 [periplasm] + H+ [periplasm] -> 4 Hydroxyphenylacetic acid C8H8O3 [cytosol] + H+ [cytosol] | several | - | - | -
4OXPTNtpp: 4 Oxopentanoate transport via Na symport | 4 Oxopentanoate [periplasm] + Sodium [periplasm] -> 4 Oxopentanoate [cytosol] + Sodium [cytosol] | several | - | AAFOLC_19020 | -
ACALDtpp: Acetaldehyde reversible transport (periplasm) | Acetaldehyde [periplasm] <-> Acetaldehyde [cytosol] | several | - | none (spontaneous) | -
ACGAptspp: N-Acetyl-D-glucosamine transport via PEP:Pyr PTS  (periplasm) | N-Acetyl-D-glucosamine [periplasm] + Phosphoenolpyruvate [cytosol] -> N-Acetyl-D-glucosamine 6-phosphate [cytosol] + Pyruvate [cytosol] | several | - | AAFOLC_03625 | -
ACONCt4pp: Citrate transport via sodium symport  periplasm | Cis-Aconitate [periplasm] + Sodium [periplasm] -> Cis-Aconitate [cytosol] + Sodium [cytosol] | several | - | AAFOLC_20075 | -
ACONCtupp: Cisaconitate transport periplasm | Cis-Aconitate [periplasm] -> Cis-Aconitate [cytosol] | several | - | AAFOLC_20075 | -
ACt4pp: Na+/Acetate symport (periplasm) | Acetate [periplasm] + Sodium [periplasm] -> Acetate [cytosol] + Sodium [cytosol] | several | - | AAFOLC_02220 | -
ADEt2rpp: Adenine transport via proton symport (reversible) (periplasm) | Adenine [periplasm] + H+ [periplasm] -> Adenine [cytosol] + H+ [cytosol] | several | - | AAFOLC_15620 | -
AEPabcpp: AEP transport via ABC system periplasm | 2-Aminoethylphosphonate [periplasm] + ATP [cytosol] + H2O [cytosol] -> 2-Aminoethylphosphonate [cytosol] + ADP [cytosol] + H+ [cytosol] + Phosphate [cytosol] | several | - | AAFOLC_10770 and AAFOLC_10775 and AAFOLC_10780 | -
ALAALAabcpp: D-alanyl-D-alanine (DalaDala) transport via ABC system (periplasm) | D-Alanyl-D-alanine [periplasm] + ATP [cytosol] + H2O [cytosol] -> ADP [cytosol] + D-Alanyl-D-alanine [cytosol] + H+ [cytosol] + Phosphate [cytosol] | several | - | (AAFOLC_10560 and AAFOLC_10565) or (AAFOLC_10560 and AAFOLC_10565 and AAFOLC_17460) or (AAFOLC_10560 and AAFOLC_10570 and AAFOLC_17460) or (AAFOLC_10565 and AAFOLC_17455 and AAFOLC_17465) or (AAFOLC_10565 and AAFOLC_17455 and AAFOLC_17460 and AAFOLC_17465) | -
ASO4rt2rpp: Arsenate reversible transport via symport (periplasm) | Arsenate [periplasm] + H+ [periplasm] -> Arsenate [cytosol] + H+ [cytosol] | several | - | - | -
ASPabcpp: L-aspartate transport via ABC system (periplasm) | L-Aspartate [periplasm] + ATP [cytosol] + H2O [cytosol] -> ADP [cytosol] + L-Aspartate [cytosol] + H+ [cytosol] + Phosphate [cytosol] | several | 3.6.3.21 | AAFOLC_08160 or (AAFOLC_12985 and AAFOLC_12990 and AAFOLC_12995 and AAFOLC_13000) | -
BCT1_syn: Bicarbonate transport via ABC system (periplasm) | ATP [cytosol] + H2O [cytosol] + Bicarbonate [periplasm] -> ADP [cytosol] + H+ [cytosol] + Bicarbonate [cytosol] + Phosphate [cytosol] | several | - | AAFOLC_11220 and AAFOLC_11225 | -
BHBtpp: Transport of (r)-3-hydroxybutanoate [extraorganism-cytosol](passive) | (R)-3-Hydroxybutanoate [periplasm] + H+ [periplasm] -> (R)-3-Hydroxybutanoate [cytosol] + H+ [cytosol] | several | - | AAFOLC_12885 | -
CA2abcpp: Calcium transport via ABC system (periplasm) | ATP [cytosol] + Calcium [periplasm] + H2O [cytosol] -> ADP [cytosol] + Calcium [cytosol] + H+ [cytosol] + Phosphate [cytosol] | several | 3.6.3.8 | AAFOLC_10105 or AAFOLC_10180 | -
CD2t4pp: Cadmium (Cd+2) transport out via proton antiport (periplasm) | Cadmium [cytosol] + H+ [periplasm] + Potassium [periplasm] -> Cadmium [periplasm] + H+ [cytosol] + Potassium [cytosol] | several | - | AAFOLC_10360 or AAFOLC_10860 | -
CGLYabcpp: L-Cysteinylglycine (Cys-Gly) transport via ABC system (periplasm) | ATP [cytosol] + Cys Gly [periplasm] + H2O [cytosol] -> ADP [cytosol] + Cys Gly [cytosol] + H+ [cytosol] + Phosphate [cytosol] | several | - | (AAFOLC_10560 and AAFOLC_10565) or (AAFOLC_10560 and AAFOLC_10565 and AAFOLC_17460) or (AAFOLC_10560 and AAFOLC_10570 and AAFOLC_17460) | -
CHTBSptspp: Chitobiose transport via PEP:Pyr PTS (periplasm) | N,N'-diacetylchitobiose [periplasm] + Phosphoenolpyruvate [cytosol] -> Diacetylchitobiose-6-phosphate [cytosol] + Pyruvate [cytosol] | several | - | AAFOLC_03625 | -
CINNMtpp: Cinnamic acid transport  diffusion  periplasm | Trans-Cinnamate [cytosol] <-> Trans-Cinnamate [periplasm] | several | - | - | -
CMt2ppi: Chloramphenicol transport via diffusion  periplasm to cytosol | Chloramphenicol [periplasm] -> Chloramphenicol [cytosol] | several | - | - | -
CO2tpp: CO2 transporter via diffusion (periplasm) | CO2 [periplasm] <-> CO2 [cytosol] | several | - | none (spontaneous) | -
COBALTt4pp: Cobalt transport out via proton antiporter (periplasm) | Co2+ [cytosol] + H+ [periplasm] + Potassium [periplasm] -> Co2+ [periplasm] + H+ [cytosol] + Potassium [cytosol] | several | - | AAFOLC_10360 or AAFOLC_10860 | -
CRNabcpp: L-carnitine transport via ABC system (periplasm) | ATP [cytosol] + L-Carnitine [periplasm] + H2O [cytosol] -> ADP [cytosol] + L-Carnitine [cytosol] + H+ [cytosol] + Phosphate [cytosol] | several | - | AAFOLC_16870 | -
CRNt2rpp: L-carnitine outward transport (H+ antiport) | L-Carnitine [periplasm] + H+ [periplasm] -> L-Carnitine [cytosol] + H+ [cytosol] | several | - | AAFOLC_21075 | -
CTBTabcpp: Crotonobetaine transport via ABC system (periplasm) | ATP [cytosol] + Crotonobetaine [periplasm] + H2O [cytosol] -> ADP [cytosol] + Crotonobetaine [cytosol] + H+ [cytosol] + Phosphate [cytosol] | several | - | AAFOLC_16870 | -
CTBTt2rpp: Cronobetaine outward transport (H+ antiport) | Crotonobetaine [periplasm] + H+ [periplasm] <-> Crotonobetaine [cytosol] + H+ [cytosol] | several | - | AAFOLC_21075 | -
CUabcpp: Copper transport via ABC system (periplasm) | ATP [cytosol] + Copper [periplasm] + H2O [cytosol] -> ADP [cytosol] + Copper [cytosol] + H+ [cytosol] + Phosphate [cytosol] | several | 3.6.3.4 | AAFOLC_00825 or AAFOLC_06590 | -
CYANt2pp: Cyanate transport via proton symport  periplasm | Hydrogen cyanide [periplasm] + H+ [periplasm] -> Hydrogen cyanide [cytosol] + H+ [cytosol] | several | - | - | -
CYNTt2pp: Cyanate transport via proton symport (periplasm) | Cyanate [periplasm] + H+ [periplasm] -> Cyanate [cytosol] + H+ [cytosol] | several | - | - | -
Cotpp: Co transport via diffusion (periplasm to cytosol) | Carbon monoxide [periplasm] <-> Carbon monoxide [cytosol] | several | - | none (spontaneous) | -
DALAabcpp: D-alanine transport via ABC peptide transporter | D-Alanine [periplasm] + ATP [cytosol] + H2O [cytosol] -> ADP [cytosol] + D-Alanine [cytosol] + H+ [cytosol] + Phosphate [cytosol] | several | - | AAFOLC_12280 and AAFOLC_13220 and AAFOLC_13235 and AAFOLC_13240 and AAFOLC_13250 | -
DTYRt2rpp: D tyrosine reversible transport via proton symport  periplasm | H+ [periplasm] + D Tyrosine [periplasm] -> H+ [cytosol] + D Tyrosine [cytosol] | several | - | - | -
DXYLUDtpp: 1-deoxy-d-xyluose transport | 1-deoxy-D-xylulose [periplasm] + H+ [periplasm] -> 1-deoxy-D-xylulose [cytosol] + H+ [cytosol] | several | - | - | -
ETOHtrpp: Ethanol reversible transport via diffusion (periplasm) | Ethanol [periplasm] <-> Ethanol [cytosol] | several | - | none (spontaneous) | -
FACOAL50t2pp: Fatty-acid--CoA ligase (pentanoate / valerate transport via vectoral Co-A coupling) | ATP [cytosol] + CoA [cytosol] + H+ [periplasm] + Pentanoate [periplasm] -> AMP [cytosol] + H+ [cytosol] + Diphosphate [cytosol] + Pentanoyl-CoA [cytosol] | several | - | AAFOLC_02280 | -
FE2t4pp: Iron(II) transport out via antiport (periplasm) | Fe2+ [cytosol] + H+ [periplasm] + Potassium [periplasm] -> Fe2+ [periplasm] + H+ [cytosol] + Potassium [cytosol] | several | - | AAFOLC_10360 | -
FEENTER2tpp: Enterochelin transport2 via ABC system periplasm | ATP [cytosol] + Enterochelin [cytosol] + H2O [cytosol] -> ADP [cytosol] + Enterochelin [periplasm] + H+ [cytosol] + Phosphate [cytosol] | several | - | AAFOLC_18485 | -
FEENTERtpp: Enterochelin transport (secretion) | Enterochelin [cytosol] + H+ [periplasm] -> Enterochelin [periplasm] + H+ [cytosol] | several | - | AAFOLC_14300 | -
FOAMtrpp: Formamide transport | Formamide [cytosol] <-> Formamide [periplasm] | several | - | - | -
FRUpts2pp: Fructose transport via PEP:Pyr PTS (f6p generating) (periplasm) | D-Fructose [periplasm] + Phosphoenolpyruvate [cytosol] -> D-Fructose 6-phosphate [cytosol] + Pyruvate [cytosol] | several | - | AAFOLC_03625 | -
FRUptspp: D-fructose transport via PEP:Pyr PTS (periplasm) | D-Fructose [periplasm] + Phosphoenolpyruvate [cytosol] -> D-Fructose 1-phosphate [cytosol] + Pyruvate [cytosol] | several | - | AAFOLC_03625 | -
G3PEabcpp: Sn-glycerol-3-phosphoethanolamine transport via ABC system (periplasm) | ATP [cytosol] + Sn-Glycero-3-phosphoethanolamine [periplasm] + H2O [cytosol] -> ADP [cytosol] + Sn-Glycero-3-phosphoethanolamine [cytosol] + H+ [cytosol] + Phosphate [cytosol] | several | - | AAFOLC_20350 | -
G3PGabcpp: Sn-glycerol-3-phosphoglycerol transport via ABC system (periplasm) | ATP [cytosol] + Glycerophosphoglycerol [periplasm] + H2O [cytosol] -> ADP [cytosol] + Glycerophosphoglycerol [cytosol] + H+ [cytosol] + Phosphate [cytosol] | several | - | AAFOLC_20350 | -
GALt2pp: D-galactose transport in via proton symport (periplasm) | D-Galactose [periplasm] + H+ [periplasm] -> D-Galactose [cytosol] + H+ [cytosol] | several | - | AAFOLC_10600 | -
GLCURt2rpp: D-glucuronate transport via proton symport, reversible (periplasm) | D-Glucuronate [periplasm] + H+ [periplasm] -> D-Glucuronate [cytosol] + H+ [cytosol] | several | - | AAFOLC_20175 | -
GLCabcpp: D-glucose transport via ABC system (periplasm) | ATP [cytosol] + D-Glucose [periplasm] + H2O [cytosol] -> ADP [cytosol] + D-Glucose [cytosol] + H+ [cytosol] + Phosphate [cytosol] | several | 3.6.3.17 | AAFOLC_20350 | -
GLCptspp: D-glucose transport via PEP:Pyr PTS (periplasm) | D-Glucose [periplasm] + Phosphoenolpyruvate [cytosol] -> D-Glucose 6-phosphate [cytosol] + Pyruvate [cytosol] | several | - | AAFOLC_03625 | -
GLCt2pp: D-glucose transport in via proton symport (periplasm) | D-Glucose [periplasm] + H+ [periplasm] -> D-Glucose [cytosol] + H+ [cytosol] | several | - | AAFOLC_10600 | -
GLNabcpp: L-glutamine transport via ABC system (periplasm) | ATP [cytosol] + L-Glutamine [periplasm] + H2O [cytosol] -> ADP [cytosol] + L-Glutamine [cytosol] + H+ [cytosol] + Phosphate [cytosol] | several | 3.6.3.21 | AAFOLC_11340 or (AAFOLC_05570 and AAFOLC_11340) or (AAFOLC_08160 and AAFOLC_08170) or (AAFOLC_08170 and AAFOLC_11340) | -
GLUabcpp: L-glutamate transport via ABC system (periplasm) | ATP [cytosol] + L-Glutamate [periplasm] + H2O [cytosol] -> ADP [cytosol] + L-Glutamate [cytosol] + H+ [cytosol] + Phosphate [cytosol] | several | 3.6.3.21 | AAFOLC_08160 or (AAFOLC_12985 and AAFOLC_12990 and AAFOLC_12995 and AAFOLC_13000) | -
GLUt2rpp: L-glutamate transport via proton symport, reversible (periplasm) | L-Glutamate [periplasm] + H+ [periplasm] -> L-Glutamate [cytosol] + H+ [cytosol] | several | - | AAFOLC_14005 and AAFOLC_14010 | -
GLUt4pp: Na+/glutamate symport (periplasm) | L-Glutamate [periplasm] + Sodium [periplasm] -> L-Glutamate [cytosol] + Sodium [cytosol] | several | - | AAFOLC_12895 or (AAFOLC_14005 and AAFOLC_14010) | -
GLYC2Pabcpp: Sn-Glycerol 2-phosphate transport via ABC system (periplasm) | ATP [cytosol] + Glycerol 2-phosphate [periplasm] + H2O [cytosol] -> ADP [cytosol] + Glycerol 2-phosphate [cytosol] + H+ [cytosol] + Phosphate [cytosol] | several | - | AAFOLC_20350 | -
GLYC3Pabcpp: Sn-Glycerol 3-phosphate transport via ABC system (periplasm) | ATP [cytosol] + Glycerol 3-phosphate [periplasm] + H2O [cytosol] -> ADP [cytosol] + Glycerol 3-phosphate [cytosol] + H+ [cytosol] + Phosphate [cytosol] | several | 3.6.3.20 | AAFOLC_20350 | -
GLYCLTt4pp: Glycolate transport via sodium symport (periplasm) | Glycolate [periplasm] + Sodium [periplasm] -> Glycolate [cytosol] + Sodium [cytosol] | several | - | AAFOLC_02220 | -
GLYCtpp: Glycerol transport via channel (periplasm) | Glycerol [cytosol] <-> Glycerol [periplasm] | several | - | none (spontaneous) | -
GUAt2pp: Guanine transport in via proton symport (periplasm) | Guanine [periplasm] + H+ [periplasm] -> Guanine [cytosol] + H+ [cytosol] | several | - | AAFOLC_18135 | -
H2Otpp: H2O transport via diffusion (periplasm) | H2O [periplasm] <-> H2O [cytosol] | several | - | AAFOLC_01390 (can also be spontaneous) | -
H2tpp: Hydrogen transport diffusion (periplasm) | Hydrogen [periplasm] <-> Hydrogen [cytosol] | several | - | (AAFOLC_17895 and AAFOLC_17900 and AAFOLC_17905 and AAFOLC_17910) (can also be spontaneous) | -
HAT40tpp: S 3 Hydroxyacetylthio acid transport diffusion C40   periplasm | 3 Hydroxy 4 acetylthiobutanoic acid [periplasm] <-> 3 Hydroxy 4 acetylthiobutanoic acid [cytosol] | several | - | - | -
HG2tppi: Mercury  Hg2  transport via diffusion  periplasm to cytoplasm | Mercury charged 2 [periplasm] -> Mercury charged 2 [cytosol] | several | - | - | -
HISabcpp: L-histidine transport via ABC system (periplasm) | ATP [cytosol] + H2O [cytosol] + L-Histidine [periplasm] -> ADP [cytosol] + H+ [cytosol] + L-Histidine [cytosol] + Phosphate [cytosol] | several | 3.6.3.21 | AAFOLC_08160 or (AAFOLC_12985 and AAFOLC_12990 and AAFOLC_12995 and AAFOLC_13000) or (AAFOLC_05885 and AAFOLC_05895 and AAFOLC_05900 and AAFOLC_05910 and AAFOLC_11090) | -
HKtpp: H+/K+ gastric/non-gastric P-ATPase and ABC ATPase (periplasm) | ATP [cytosol] + H2O [cytosol] + Potassium [periplasm] -> ADP [cytosol] + H+ [periplasm] + Potassium [cytosol] + Phosphate [cytosol] | several | 3.6.3.10, 3.6.3.12 | AAFOLC_19085 | -
ICITt4pp: Citrate transport via sodium symport  periplasm | Isocitrate [periplasm] + Sodium [periplasm] -> Isocitrate [cytosol] + Sodium [cytosol] | several | - | AAFOLC_20075 | -
ICITtupp: Isocitrate transport periplasm | Isocitrate [periplasm] -> Isocitrate [cytosol] | several | - | AAFOLC_20075 | -
ILEabcpp: L-isoleucine transport via ABC system (periplasm) | ATP [cytosol] + H2O [cytosol] + L-Isoleucine [periplasm] -> ADP [cytosol] + H+ [cytosol] + L-Isoleucine [cytosol] + Phosphate [cytosol] | several | - | (AAFOLC_13235 and AAFOLC_13240 and AAFOLC_13245) or (AAFOLC_12985 and AAFOLC_12990 and AAFOLC_12995 and AAFOLC_13000) or (AAFOLC_13235 and AAFOLC_13240 and AAFOLC_13245 and AAFOLC_13250) or (AAFOLC_11045 and AAFOLC_11050 and AAFOLC_11120 and AAFOLC_11125 and AAFOLC_11130) or (AAFOLC_11140 and AAFOLC_13235 and AAFOLC_13240 and AAFOLC_13245 and AAFOLC_13250) or (AAFOLC_12280 and AAFOLC_13220 and AAFOLC_13235 and AAFOLC_13240 and AAFOLC_13250) | -
INDOLEt2pp: Indole transport via proton symport, irreversible (periplasm) | H+ [periplasm] + Indole [periplasm] -> H+ [cytosol] + Indole [cytosol] | several | - | AAFOLC_08680 or AAFOLC_09435 or AAFOLC_19640 or (AAFOLC_08680 and AAFOLC_09435) or (AAFOLC_08680 and AAFOLC_19640) | -
K2L4Aabcpp: KDO(2)-lipid IV A transport via ABC system (periplasm) | ATP [cytosol] + H2O [cytosol] + KDO(2)-lipid IV(A) [cytosol] -> ADP [cytosol] + H+ [cytosol] + KDO(2)-lipid IV(A) [periplasm] + Phosphate [cytosol] | several | - | AAFOLC_06815 or AAFOLC_13740 or AAFOLC_18315 | -
LCTSt3ipp: Lactose transport via proton aniport (periplasm) | H+ [periplasm] + Lactose [cytosol] -> H+ [cytosol] + Lactose [periplasm] | several | - | AAFOLC_18690 | -
LEUabcpp: L-leucine transport via ABC system (periplasm) | ATP [cytosol] + H2O [cytosol] + L-Leucine [periplasm] -> ADP [cytosol] + H+ [cytosol] + L-Leucine [cytosol] + Phosphate [cytosol] | several | - | (AAFOLC_13235 and AAFOLC_13240 and AAFOLC_13245) or (AAFOLC_12290 and AAFOLC_13235 and AAFOLC_13240 and AAFOLC_13245) or (AAFOLC_12985 and AAFOLC_12990 and AAFOLC_12995 and AAFOLC_13000) or (AAFOLC_13235 and AAFOLC_13240 and AAFOLC_13245 and AAFOLC_13250) or (AAFOLC_05885 and AAFOLC_05895 and AAFOLC_05900 and AAFOLC_05910 and AAFOLC_11090) or (AAFOLC_11045 and AAFOLC_11050 and AAFOLC_11120 and AAFOLC_11125 and AAFOLC_11130) or (AAFOLC_11140 and AAFOLC_13235 and AAFOLC_13240 and AAFOLC_13245 and AAFOLC_13250) or (AAFOLC_12280 and AAFOLC_13220 and AAFOLC_13235 and AAFOLC_13240 and AAFOLC_13250) or (AAFOLC_12290 and AAFOLC_13235 and AAFOLC_13240 and AAFOLC_13245 and AAFOLC_13250) | -
MALTHXabcpp: Maltohexaose transport via ABC system (periplasm) | ATP [cytosol] + H2O [cytosol] + Maltohexaose [periplasm] -> ADP [cytosol] + H+ [cytosol] + Maltohexaose [cytosol] + Phosphate [cytosol] | several | - | AAFOLC_00285 or AAFOLC_20350 | -
MALTabcpp: Maltose transport via ABC system (periplasm) | ATP [cytosol] + H2O [cytosol] + Maltose [periplasm] -> ADP [cytosol] + H+ [cytosol] + Maltose [cytosol] + Phosphate [cytosol] | several | 3.6.3.19 | AAFOLC_00285 or AAFOLC_20350 | -
MALTptspp: Maltose transport via PEP:Pyr PTS (periplasm) | Maltose [periplasm] + Phosphoenolpyruvate [cytosol] -> Maltose 6'-phosphate [cytosol] + Pyruvate [cytosol] | several | - | AAFOLC_03625 | -
MANptspp: D-mannose transport via PEP:Pyr PTS (periplasm) | D-Mannose [periplasm] + Phosphoenolpyruvate [cytosol] -> D-Mannose 6-phosphate [cytosol] + Pyruvate [cytosol] | several | - | AAFOLC_03625 | -
MCSNtpp: Cytosine transport in via proton symport  periplasm | 5-Methylcytosine [periplasm] + H+ [periplasm] -> 5-Methylcytosine [cytosol] + H+ [cytosol] | several | - | - | -
MELIBt3ipp: Melibiose transport in via antiport (periplasm) | H+ [periplasm] + Melibiose [cytosol] -> H+ [cytosol] + Melibiose [periplasm] | several | - | AAFOLC_18690 | -
MGt2pp: Magnesium transport in via proton symport (periplasm) | H+ [periplasm] + Magnesium [periplasm] -> H+ [cytosol] + Magnesium [cytosol] | several | - | AAFOLC_09525 | -
MNt2pp: Manganese (Mn+2) transport in via proton symport (periplasm) | H+ [periplasm] + Manganese [periplasm] -> H+ [cytosol] + Manganese [cytosol] | several | - | AAFOLC_04380 or (AAFOLC_10995 and AAFOLC_11005) | -
M_XYLtpp: Passive diffusion | M-Xylene [periplasm] <-> M-Xylene [cytosol] | several | - | - | -
NH4t3pp: Ammonia transport out via proton antiport | H+ [periplasm] + Ammonium [cytosol] -> H+ [cytosol] + Ammonium [periplasm] | several | - | AAFOLC_12935 | -
NI2t4pp: Nickel transport out via antiport (periplasm) | H+ [periplasm] + Potassium [periplasm] + Nickel [cytosol] -> H+ [cytosol] + Potassium [cytosol] + Nickel [periplasm] | several | - | AAFOLC_10360 or AAFOLC_10860 | -
NO3abcpp: Nitrate transport via ABC system (periplasm) | ATP [cytosol] + H2O [cytosol] + Nitrate [periplasm] -> ADP [cytosol] + H+ [cytosol] + Nitrate [cytosol] + Phosphate [cytosol] | several | 3.6.3.26 | (AAFOLC_00310 and AAFOLC_00315 and AAFOLC_11225) or (AAFOLC_00310 and AAFOLC_07510 and AAFOLC_11225) or (AAFOLC_00315 and AAFOLC_07505 and AAFOLC_11225) or (AAFOLC_07505 and AAFOLC_07510 and AAFOLC_11225) or (AAFOLC_10120 and AAFOLC_10125 and AAFOLC_10130) or (AAFOLC_00310 and AAFOLC_00315 and AAFOLC_08645 and AAFOLC_11225) or (AAFOLC_00310 and AAFOLC_07510 and AAFOLC_08645 and AAFOLC_11225) or (AAFOLC_00315 and AAFOLC_07505 and AAFOLC_08645 and AAFOLC_11225) or (AAFOLC_07505 and AAFOLC_07510 and AAFOLC_08645 and AAFOLC_11225) | -
ORNabcpp: Ornithine transport via ABC system (periplasm) | ATP [cytosol] + H2O [cytosol] + Ornithine [periplasm] -> ADP [cytosol] + H+ [cytosol] + Ornithine [cytosol] + Phosphate [cytosol] | several | 3.6.3.21 | AAFOLC_08160 | -
OXFOt4pp: Oxalate:Formate antiporter (periplasm) | Formate [cytosol] + Oxalate [periplasm] <-> Formate [periplasm] + Oxalate [cytosol] | several | - | AAFOLC_08135 | -
PA120abcpp: Phosphatidate transport via ABC system (n-C12:0, periplasm) | ATP [cytosol] + H2O [cytosol] + 1,2-didodecanoyl-sn-glycerol 3-phosphate [cytosol] -> ADP [cytosol] + H+ [cytosol] + 1,2-didodecanoyl-sn-glycerol 3-phosphate [periplasm] + Phosphate [cytosol] | several | - | AAFOLC_00925 or AAFOLC_06815 or AAFOLC_13740 or AAFOLC_18315 | -
PA140abcpp: Phosphatidate transport via ABC system (n-C14:0, periplasm) | ATP [cytosol] + H2O [cytosol] + 1,2-ditetradecanoyl-sn-glycerol 3-phosphate [cytosol] -> ADP [cytosol] + H+ [cytosol] + 1,2-ditetradecanoyl-sn-glycerol 3-phosphate [periplasm] + Phosphate [cytosol] | several | - | AAFOLC_06815 or AAFOLC_13740 or AAFOLC_18315 | -
PA141abcpp: Phosphatidate transport via ABC system (n-C14:1, periplasm) | ATP [cytosol] + H2O [cytosol] + 1,2-ditetradec-7-enoyl-sn-glycerol 3-phosphate [cytosol] -> ADP [cytosol] + H+ [cytosol] + 1,2-ditetradec-7-enoyl-sn-glycerol 3-phosphate [periplasm] + Phosphate [cytosol] | several | - | AAFOLC_06815 or AAFOLC_13740 or AAFOLC_18315 | -
PA160abcpp: Phosphatidate transport via ABC system (n-C16:0, periplasm) | ATP [cytosol] + H2O [cytosol] + 1,2-dihexadecanoyl-sn-glycerol 3-phosphate [cytosol] -> ADP [cytosol] + H+ [cytosol] + 1,2-dihexadecanoyl-sn-glycerol 3-phosphate [periplasm] + Phosphate [cytosol] | several | - | AAFOLC_00925 or AAFOLC_06815 or AAFOLC_13740 or AAFOLC_18315 | -